L-leucine degradation V (oxidative Stickland reaction) in an organism or community that the file does not name
Subsystem of filtered-Reactions.tbl (DriesClose/Validation-PaRMMoSaHN), a genome-scale metabolic model of an organism or community that the file does not name. It holds 3 reactions and 1 gene.

1. L-Leucine:2-oxoglutarate aminotransferase, EC 2.6.1.42
   2-Oxoglutarate + L-Leucine <-> L-Glutamate + 4MOP  (cytosol)
   Genes: KDHFCO_06155
   KEGG R01090; MetaNetX MNXR96229

2. L-Valine:2-oxoglutarate aminotransferase, EC 2.6.1.42
   2-Oxoglutarate + L-Valine <-> L-Glutamate + 3-Methyl-2-oxobutanoate  (cytosol)
   Genes: KDHFCO_06155
   KEGG R01214; MetaNetX MNXR96230

3. L-Isoleucine:2-oxoglutarate aminotransferase, EC 2.6.1.42
   2-Oxoglutarate + L-Isoleucine <-> L-Glutamate + 3MOP  (cytosol)
   Genes: KDHFCO_06155
   KEGG R02199; MetaNetX MNXR96228